One subsystem of AGORA 1.03 Porphyromonas uenonis DSM 23387, a genome-scale metabolic model of Porphyromonas uenonis DSM 23387: 29 reactions and 7 genes.

1. 3-Deoxy-D-manno-octulosonate synthase
   D-Arabinose + pyruvate => 3-Deoxy-D-manno-2-octulosonate  (cytosol)
   Genes: unknown gene

2. 3-deoxy-manno-octulosonate cytidylyltransferase, EC 2.7.7.38
   CTP + 3-Deoxy-D-manno-2-octulosonate => CMP-3-deoxy-D-manno-octulosonate + Diphosphate  (cytosol)
   Genes: g.242244.CDS.965

3. 3-deoxy-D-manno-octulosonic acid transferase
   CMP-3-deoxy-D-manno-octulosonate + KDO-lipid IV(A) <=> CMP + H+ + KDO(2)-lipid IV(A)  (cytosol)
   Genes: unknown gene

4. Endotoxin Synthesis (lauroyl transferase), EC 2.3.1.241
   Dodecanoyl-ACP (n-C12:0ACP) + KDO(2)-lipid IV(A) => acyl carrier protein + KDO(2)-lipid IV(A) with laurate  (cytosol)
   Genes: g.242244.CDS.490

5. Endotoxin Synthesis (myristoyl transferase), EC 2.3.1.243
   KDO(2)-lipid IV(A) with laurate + Myristoyl-ACP (n-C14:0ACP) => acyl carrier protein + KDO(2)-lipid (A)  (cytosol)
   Genes: unknown gene

6. heptosyltransferase I (LPS core synthesis), EC 2.4
   ADP-L-glycero-D-manno-heptose + KDO(2)-lipid (A) => ADP + H+ + heptosyl-kdo2-lipidA  (cytosol)
   Genes: unknown gene

7. heptosyltransferase II (LPS core synthesis), EC 2
   ADP-L-glycero-D-manno-heptose + heptosyl-kdo2-lipidA => ADP + H+ + heptosyl-heptosyl-kdo2-lipidA  (cytosol)
   Genes: unknown gene

8. LPS heptose kinase I (LPS core synthesis)
   ATP + heptosyl-heptosyl-kdo2-lipidA => ADP + H+ + phospho-heptosyl-heptosyl-kdo2-lipidA  (cytosol)
   Genes: unknown gene

9. heptosyltransferase III (LPS core synthesis)
   ADP-L-glycero-D-manno-heptose + phospho-heptosyl-heptosyl-kdo2-lipidA => ADP + H+ + heptosyl-phospho-heptosyl-heptosyl-kdo2-lipidA  (cytosol)
   Genes: unknown gene

10. LPS heptose kinase II (LPS core synthesis)
   ATP + heptosyl-phospho-heptosyl-heptosyl-kdo2-lipidA => ADP + H+ + phospho-heptosyl-phospho-heptosyl-heptosyl-kdo2-lipidA  (cytosol)
   Genes: unknown gene

11. 3-deoxy-D-manno-octulosonic acid transferase III (LPS core biosynthesis)
   CMP-3-deoxy-D-manno-octulosonate + phospho-heptosyl-phospho-heptosyl-heptosyl-kdo2-lipidA => CMP + H+ + kdo-phospho-heptosyl-phospho-heptosyl-heptosyl-kdo2-lipidA  (cytosol)
   Genes: unknown gene

12. rhamnosyltransferase I (LPS core biosynthesis)
   dTDP-L-rhamnose + kdo-phospho-heptosyl-phospho-heptosyl-heptosyl-kdo2-lipidA => dTDP + H+ + inner core oligosaccharide lipid A (E coli)  (cytosol)
   Genes: unknown gene

13. glucosyltransferase I (LPS core synthesis)
   inner core oligosaccharide lipid A (E coli) + UDPglucose => glucosyl-inner core oligosaccharide lipid A + H+ + UDP  (cytosol)
   Genes: unknown gene

14. galactosyltransferase I (LPS core synthesis)
   glucosyl-inner core oligosaccharide lipid A + UDPglucose => galactosyl-glucosyl-inner core oligosaccharide lipid A + H+ + UDP  (cytosol)
   Genes: unknown gene

15. glucosyltransferase II (LPS core synthesis)
   galactosyl-glucosyl-inner core oligosaccharide lipid A + UDPglucose => glucosyl-galactosyl-glucosyl-inner core oligosaccharide lipid A + H+ + UDP  (cytosol)
   Genes: unknown gene

16. glucosyltransferase III (LPS core synthesis)
   glucosyl-galactosyl-glucosyl-inner core oligosaccharide lipid A + UDPglucose => glucosyl-glucosyl-galactosyl-glucosyl-inner core oligosaccharide lipid A + H+ + UDP  (cytosol)
   Genes: unknown gene

17. heptosyltransferase IV (LPS core synthesis), EC 2.4.1.56
   ADP-L-glycero-D-manno-heptose + glucosyl-glucosyl-galactosyl-glucosyl-inner core oligosaccharide lipid A => ADP + core oligosaccharide lipid A + H+  (cytosol)
   Genes: unknown gene

18. 3-deoxy-D-manno-octulosonic acid transferase, EC 2.4.99.12
   CMP-3-deoxy-D-manno-octulosonate + 2,3,23-Tetrakis(beta-hydroxymyristoyl)-D-glucosaminyl-1,6-beta-D-glucosamine 1,4-bisphosphate => CMP + H+ + KDO-lipid IV(A)  (cytosol)
   Genes: unknown gene

19. sedoheptulose 7-phosphate isomerase (reversible)
   Sedoheptulose 7-phosphate <=> D-Glycero-D-manno-heptose 7-phosphate  (cytosol)
   Genes: unknown gene

20. D-glycero-D-manno-heptose 7-phosphate kinase
   ATP + D-Glycero-D-manno-heptose 7-phosphate => ADP + D-Glycero-D-manno-heptose 1,7-bisphosphate + H+  (cytosol)
   Genes: unknown gene

21. D-glycero-D-manno-heptose 1,7-bisphosphate phosphatase
   D-Glycero-D-manno-heptose 1,7-bisphosphate + H2O => D-Glycero-D-manno-heptose 1-phosphate + phosphate  (cytosol)
   Genes: unknown gene

22. D-glycero-D-manno-hepose 1-phosphate adenyltransferase, EC 2.7.7.70
   ATP + D-Glycero-D-manno-heptose 1-phosphate + H+ => ADP-D-glycero-D-manno-heptose + Diphosphate  (cytosol)
   Genes: unknown gene

23. ADP-D-glycero-D-manno-heptose epimerase, EC 5.1.3.20
   ADP-D-glycero-D-manno-heptose => ADP-L-glycero-D-manno-heptose  (cytosol)
   Genes: unknown gene

24. dTDP-4-dehydrorhamnose reductase, reversible
   dTDP-4-dehydro-6-deoxy-L-mannose(2-) + H+ + NADPH <=> dTDP-L-rhamnose + NADP+  (cytosol)
   Genes: g.242244.CDS.1096 or g.242244.CDS.1096

25. UDP-3-O-acetylglucosamine deacetylase, EC 3.5.1.108
   H2O + UDP-3-O-(3-hydroxytetradecanoyl)-N-acetylglucosamine => acetate + UDP-3-O-(3-hydroxytetradecanoyl)-D-glucosamine  (cytosol)
   Genes: unknown gene

26. UDP-3-O-(3-hydroxymyristoyl)glucosamine acyltransferase, EC 2.3.1.191
   (R)-3-Hydroxytetradecanoyl-[acyl-carrier protein] + UDP-3-O-(3-hydroxytetradecanoyl)-D-glucosamine => acyl carrier protein + H+ + UDP-2,3-bis(3-hydroxytetradecanoyl)glucosamine  (cytosol)
   Genes: g.242244.CDS.1151

27. Lipid A disaccaride synthase, EC 2.4.1.182
   2,3-Bis(3-hydroxytetradecanoyl)-beta-D-glucosaminyl 1-phosphate + UDP-2,3-bis(3-hydroxytetradecanoyl)glucosamine => H+ + Lipid A Disaccharide + UDP  (cytosol)
   Genes: g.242244.CDS.1105

28. Tetraacyldisaccharide 4kinase, EC 2.7.1.130
   ATP + Lipid A Disaccharide => ADP + H+ + 2,3,23-Tetrakis(beta-hydroxymyristoyl)-D-glucosaminyl-1,6-beta-D-glucosamine 1,4-bisphosphate  (cytosol)
   Genes: g.242244.CDS.1617

29. UDP-sugar hydrolase, EC 3.6.1.54
   H2O + UDP-2,3-bis(3-hydroxytetradecanoyl)glucosamine => 2 H+ + 2,3-Bis(3-hydroxytetradecanoyl)-beta-D-glucosaminyl 1-phosphate + UMP  (cytosol)
   Genes: g.242244.CDS.1638

Subsystem: Lipopolysaccharide biosynthesis